Plant polysaccharide degradation in Clostridium leptum DSM 753
Subsystem of AGORA 1.03 Clostridium leptum DSM 753, a genome-scale metabolic model of Clostridium leptum DSM 753. It holds 6 reactions and 13 genes.

reaction | equation | compartment | EC | gene rule | PMID
arabinotriose arabinosidase | Arabinotriose + 2 H2O → 3 L-arabinose | extracellular space | - | 428125.8.peg.2629 or 428125.8.peg.653 or 428125.8.peg.68 or (428125.8.peg.881 and 428125.8.peg.883 and 428125.8.peg.887) | -
Alpha-galactosidase (EC 3.2.1.22) | H2O + mannotriose (beta-1,4) ⇌ D-Galactose + Melibiose | cytosol | - | 428125.8.peg.2128 or 428125.8.peg.2455 or 428125.8.peg.2635 or 428125.8.peg.489 | -
a-galactosidase (stachyose) | H2O + Stachyose ⇌ D-Galactose + Raffinose | cytosol | - | 428125.8.peg.2128 or 428125.8.peg.2455 or 428125.8.peg.2635 or 428125.8.peg.489 | -
Raffinose galactohydrolase | H2O + Raffinose → D-Galactose + Sucrose | cytosol | 3.2.1, 3.2.1.22 | 428125.8.peg.2128 or 428125.8.peg.2455 or 428125.8.peg.2635 or 428125.8.peg.489 | -
raffinose hydrolyzing enzyme | H2O + Raffinose → D-Fructose + Melibiose | cytosol | 3.2.1.26 | 428125.8.peg.1430 or 428125.8.peg.2173 or 428125.8.peg.694 | -
a-galactosidase (melibiose) | H2O + Melibiose → D-Galactose + D-glucose | cytosol | 3.2.1.22 | 428125.8.peg.2128 or 428125.8.peg.2455 or 428125.8.peg.2635 or 428125.8.peg.489 | -